A KEGG organism pathway
Organism: Streptococcus pneumoniae 70585 (serotype 5) (Prokaryotes > Bacteria > Bacilli > Streptococcus)
Projected from a reference pathway through KEGG orthologs, so not all of it need apply to this organism.

## Reactions
* 1-Hydroxymethylnaphthalene => 1-Naphthaldehyde. 1-Hydroxymethylnaphthalene + NAD+ <=> 1-Naphthaldehyde + NADH + H+ (R06917, EC 1.1.1.1). Catalysed by alcohol dehydrogenase: SP70585_1910; acetaldehyde dehydrogenase / alcohol dehydrogenase: SP70585_2111; alcohol dehydrogenase, propanol-preferring: SP70585_0344.
* (2-Naphthyl)methanol => 2-Naphthaldehyde. (2-Naphthyl)methanol + NAD+ <=> 2-Naphthaldehyde + NADH + H+ (R06927, EC 1.1.1.1). Catalysed by alcohol dehydrogenase: SP70585_1910; acetaldehyde dehydrogenase / alcohol dehydrogenase: SP70585_2111; alcohol dehydrogenase, propanol-preferring: SP70585_0344.

The pathway described above: Naphthalene degradation - Streptococcus pneumoniae 70585 (serotype 5)
KEGG pathway snm00626
Class: Metabolism > Xenobiotics biodegradation and metabolism
